# Valine, leucine and isoleucine biosynthesis - Haemophilus influenzae PittEE (nontypeable)
KEGG pathway hip00290
Organism: Haemophilus influenzae PittEE (nontypeable) (Prokaryotes > Bacteria > other Gammaproteobacteria > Haemophilus)
Projected from a reference pathway through KEGG orthologs, so not all of it need apply to this organism.
Class: Metabolism > Amino acid metabolism

[Valine/isoleucine biosynthesis, pyruvate => valine / 2-oxobutanoate => isoleucine (module M00019, complete in this genome)]
Step 1: Pyruvate => (S)-2-Acetolactate. (S)-2-Acetolactate + CO2 <=> 2 Pyruvate (R00226, EC 2.2.1.6). Catalysed by acetolactate synthase I/II/III large subunit: CGSHiEE_08430, CGSHiEE_05525; acetolactate synthase I/III small subunit: ilvH (CGSHiEE_05520).
Step 2: (S)-2-Acetolactate <=> 3-Hydroxy-3-methyl-2-oxobutanoic acid (R05071, EC 1.1.1.86). Catalysed by ketol-acid reductoisomerase: CGSHiEE_08680.
Step 3: 3-Hydroxy-3-methyl-2-oxobutanoic acid <=> (R)-2,3-Dihydroxy-3-methylbutanoate. (R)-2,3-Dihydroxy-3-methylbutanoate + NADP+ <=> 3-Hydroxy-3-methyl-2-oxobutanoic acid + NADPH + H+ (R04440, EC 1.1.1.86). Catalysed by ketol-acid reductoisomerase: CGSHiEE_08680.
  Alternative to steps 2-3: (S)-2-Acetolactate => (R)-2,3-Dihydroxy-3-methylbutanoate. (R)-2,3-Dihydroxy-3-methylbutanoate + NADP+ <=> (S)-2-Acetolactate + NADPH + H+ (R04439, EC 1.1.1.86). Catalysed by ketol-acid reductoisomerase: CGSHiEE_08680.
Step 4: (R)-2,3-Dihydroxy-3-methylbutanoate => 3-Methyl-2-oxobutanoic acid. (R)-2,3-Dihydroxy-3-methylbutanoate <=> 3-Methyl-2-oxobutanoic acid + H2O (R04441, EC 4.2.1.9). Catalysed by dihydroxy-acid dehydratase: CGSHiEE_08425.
Step 5: 3-Methyl-2-oxobutanoic acid => L-Valine. L-Valine + 2-Oxoglutarate <=> 3-Methyl-2-oxobutanoic acid + L-Glutamate (R01214, EC 2.6.1.42). Catalysed by branched-chain amino acid aminotransferase: CGSHiEE_06075.
Step 6: New starting compound: 2-Oxobutanoate => (S)-2-Aceto-2-hydroxybutanoate. Pyruvate + 2-Oxobutanoate <=> (S)-2-Aceto-2-hydroxybutanoate + CO2 (R08648, EC 2.2.1.6). Catalysed by acetolactate synthase I/II/III large subunit: CGSHiEE_08430, CGSHiEE_05525; acetolactate synthase I/III small subunit: ilvH.
Step 7: (S)-2-Aceto-2-hydroxybutanoate <=> (R)-3-Hydroxy-3-methyl-2-oxopentanoate (R05069, EC 1.1.1.86). Catalysed by ketol-acid reductoisomerase: CGSHiEE_08680.
Step 8: (R)-3-Hydroxy-3-methyl-2-oxopentanoate <=> (R)-2,3-Dihydroxy-3-methylpentanoate. (R)-2,3-Dihydroxy-3-methylpentanoate + NADP+ <=> (R)-3-Hydroxy-3-methyl-2-oxopentanoate + NADPH + H+ (R05068, EC 1.1.1.86). Catalysed by ketol-acid reductoisomerase: CGSHiEE_08680.
Step 9: (R)-2,3-Dihydroxy-3-methylpentanoate => (S)-3-Methyl-2-oxopentanoic acid. (R)-2,3-Dihydroxy-3-methylpentanoate <=> (S)-3-Methyl-2-oxopentanoic acid + H2O (R05070, EC 4.2.1.9). Catalysed by dihydroxy-acid dehydratase: CGSHiEE_08425.
Step 10: (S)-3-Methyl-2-oxopentanoic acid => L-Isoleucine. L-Isoleucine + 2-Oxoglutarate <=> (S)-3-Methyl-2-oxopentanoic acid + L-Glutamate (R02199, EC 2.6.1.42). Catalysed by branched-chain amino acid aminotransferase: CGSHiEE_06075.

[Leucine biosynthesis, 2-oxoisovalerate => 2-oxoisocaproate (module M00432, complete in this genome)]
Step 1: 3-Methyl-2-oxobutanoic acid + Acetyl-CoA => alpha-Isopropylmalate. alpha-Isopropylmalate + CoA <=> Acetyl-CoA + 3-Methyl-2-oxobutanoic acid + H2O (R01213, EC 2.3.3.13). Catalysed by 2-isopropylmalate synthase: CGSHiEE_07035.
Step 2: alpha-Isopropylmalate <=> (2R,3S)-3-Isopropylmalate. alpha-Isopropylmalate <=> 2-Isopropylmaleate + H2O (R03968, EC 4.2.1.33). Catalysed by 3-isopropylmalate/(R)-2-methylmalate dehydratase large subunit: CGSHiEE_07025; 3-isopropylmalate/(R)-2-methylmalate dehydratase small subunit: leuD (CGSHiEE_07020). Then: (2R,3S)-3-Isopropylmalate <=> 2-Isopropylmaleate + H2O (R04001, EC 4.2.1.33). Catalysed by 3-isopropylmalate/(R)-2-methylmalate dehydratase large subunit: CGSHiEE_07025; 3-isopropylmalate/(R)-2-methylmalate dehydratase small subunit: leuD.
Step 3: (2R,3S)-3-Isopropylmalate => 4-Methyl-2-oxopentanoate. (2R,3S)-3-Isopropylmalate + NAD+ <=> (2S)-2-Isopropyl-3-oxosuccinate + NADH + H+ (R04426, EC 1.1.1.85). Catalysed by 3-isopropylmalate dehydrogenase: CGSHiEE_07030. Then: 4-Methyl-2-oxopentanoate + CO2 <=> (2S)-2-Isopropyl-3-oxosuccinate (R01652). Non-enzymatic.

[Isoleucine biosynthesis, pyruvate => 2-oxobutanoate (module M00535, partly present)]
Step 1: Pyruvate => (R)-2-Methylmalate. Reaction R07399. No gene is listed for this step.
Step 2: (R)-2-Methylmalate => 2-Methylmaleate. (R)-2-Methylmalate <=> 2-Methylmaleate + H2O (R03896, EC 4.2.1.35). Catalysed by 3-isopropylmalate/(R)-2-methylmalate dehydratase large subunit: CGSHiEE_07025; 3-isopropylmalate/(R)-2-methylmalate dehydratase small subunit: leuD.
Step 3: 2-Methylmaleate => D-erythro-3-Methylmalate. 2-Methylmaleate + H2O <=> D-erythro-3-Methylmalate (R03898, EC 4.2.1.35). Catalysed by 3-isopropylmalate/(R)-2-methylmalate dehydratase large subunit: CGSHiEE_07025; 3-isopropylmalate/(R)-2-methylmalate dehydratase small subunit: leuD.
Step 4: D-erythro-3-Methylmalate => 2-Oxobutanoate. 2-Oxobutanoate + CO2 + NADH + H+ <=> D-erythro-3-Methylmalate + NAD+ (R00994, EC 1.1.1.85). Catalysed by 3-isopropylmalate dehydrogenase: CGSHiEE_07030.

[Further reactions]
  L-Threonine => 2-Oxobutanoate. L-Threonine <=> 2-Oxobutanoate + Ammonia (R00996, EC 4.3.1.19). Catalysed by threonine dehydratase: CGSHiEE_08420.
  3-Methyl-2-oxobutanoic acid <=> L-Valine. L-Valine + Pyruvate <=> 3-Methyl-2-oxobutanoic acid + L-Alanine (R01215, EC 2.6.1.66). Catalysed by alanine-synthesizing transaminase: CGSHiEE_01630.
  L-Leucine <=> 4-Methyl-2-oxopentanoate. L-Leucine + 2-Oxoglutarate <=> 4-Methyl-2-oxopentanoate + L-Glutamate (R01090, EC 2.6.1.42). Catalysed by branched-chain amino acid aminotransferase: CGSHiEE_06075.

[Compounds on the reference map, across all species]
Pyruvate; Acetyl-CoA; 2-Oxobutanoate; L-Leucine; 3-Methyl-2-oxobutanoic acid; L-Valine; L-Threonine; 4-Methyl-2-oxopentanoate; L-Isoleucine; (S)-3-Methyl-2-oxopentanoic acid; 2-Methylmaleate; alpha-Isopropylmalate; (R)-2-Methylmalate; 2-Isopropylmaleate; 3-Hydroxy-3-methyl-2-oxobutanoic acid; (2S)-2-Isopropyl-3-oxosuccinate; (R)-2,3-Dihydroxy-3-methylbutanoate; (2R,3S)-3-Isopropylmalate; (S)-2-Aceto-2-hydroxybutanoate; (R)-2,3-Dihydroxy-3-methylpentanoate; (S)-2-Acetolactate; D-erythro-3-Methylmalate; (R)-3-Hydroxy-3-methyl-2-oxopentanoate

[Modules complete in this genome]
  Valine/isoleucine biosynthesis, pyruvate => valine / 2-oxobutanoate => isoleucine (M00019)
  Isoleucine biosynthesis, threonine => 2-oxobutanoate => isoleucine (M00570)
  Leucine biosynthesis, 2-oxoisovalerate => 2-oxoisocaproate (M00432)

[Related pathways]
  Glycine, serine and threonine metabolism; Valine, leucine and isoleucine degradation; Pyruvate metabolism
